Cardiolipin Biosynthesis CL(i-12:0/a-21:0/18:2(9Z,11Z)/a-17:0) (SMP0050417, PW051325)

Organism: Homo sapiens
Category: Disease

Summary:
Cardiolipin (CL) is an important component of the inner mitochondrial membrane where it constitutes about 20% of the total lipid composition. It is essential for the optimal function of numerous enzymes that are involved in mitochondrial energy metabolism. (Wikipedia) Cardiolipin biosynthesis occurs mainly in the mitochondria, but there also exists an alternative synthesis route for CDP-diacylglycerol that takes place in the endoplasmic reticulum. This second route may supplement this pathway. All membrane-localized enzymes are coloured dark green in the image. First, dihydroxyacetone phosphate (or glycerone phosphate) from glycolysis is used by the cytosolic enzyme glycerol-3-phosphate dehydrogenase [NAD(+)] to synthesize sn-glycerol 3-phosphate. Second, the mitochondrial outer membrane enzyme glycerol-3-phosphate acyltransferase esterifies an acyl-group to the sn-1 position of sn-glycerol 3-phosphate to form 1-acyl-sn-glycerol 3-phosphate (lysophosphatidic acid or LPA). Third, the enzyme 1-acyl-sn-glycerol-3-phosphate acyltransferase converts LPA into phosphatidic acid (PA or 1,2-diacyl-sn-glycerol 3-phosphate) by esterifying an acyl-group to the sn-2 position of the glycerol backbone. PA is then transferred to the inner mitochondrial membrane to continue cardiolipin synthesis. Fourth, magnesium-dependent phosphatidate cytidylyltransferase catalyzes the conversion of PA into CDP-diacylglycerol. Fifth, CDP-diacylglycerol--glycerol-3-phosphate 3-phosphatidyltransferase synthesizes phosphatidylglycerophosphate (PGP). Sixth, phosphatidylglycerophosphatase and protein-tyrosine phosphatase dephosphorylates PGP to form phosphatidylglycerol (PG). Last, cardiolipin synthase catalyzes the synthesis of cardiolipin by transferring a phosphatidyl group from a second CDP-diacylglycerol to PG. It requires a divalent metal cation cofactor. Newly synthesized cardiolipins undergo remodeling, a process carried out by the enzyme tafazzin. A mutated tafazzin gene disrupts this post-synthetic remodeling and causes Barth syndrome (BTHS), an X-linked human disease (PMID: 16973164). BTHS patients seem to lack acyl specificity and consequently, many potential cardiolipin species can exist (PMID: 16226238).

Steps:
1. NADH + Dihydroxyacetone phosphate + Hydrogen Ion => NAD + Glycerol 3-phosphate; catalyst: Glycerol-3-phosphate dehydrogenase [NAD(+)], cytoplasmic (GPD1)
2. Isododecanoyl-CoA + Glycerol 3-phosphate => Coenzyme A + LPA(i-12:0/0:0); catalyst: Glycerol-3-phosphate acyltransferase 1, mitochondrial (GPAM)
3. LPA(i-12:0/0:0) + Anteisoheneicosanoyl-CoA => Coenzyme A + PA(i-12:0/a-21:0); catalyst: 1-acyl-sn-glycerol-3-phosphate acyltransferase epsilon (AGPAT5)
4. Cytidine triphosphate + PA(i-12:0/a-21:0) => CDP-DG(i-12:0/a-21:0) + Pyrophosphate; catalyst: Phosphatidate cytidylyltransferase 2 (CDS2); EC 2.7.7.41
5. CDP-DG(i-12:0/a-21:0) + Glycerol 3-phosphate => Cytidine monophosphate + PGP(i-12:0/a-21:0); catalyst: CDP-diacylglycerol--glycerol-3-phosphate 3-phosphatidyltransferase, mitochondrial (PGS1); EC 2.7.8.5
6. Water + PGP(i-12:0/a-21:0) => Phosphate + PG(i-12:0/a-21:0); catalyst: Phosphatidylglycerophosphatase and protein-tyrosine phosphatase 1 (PTPMT1)
7. PG(i-12:0/a-21:0) + CDP-DG(18:2(9Z,11Z)/a-17:0) => Cytidine monophosphate + CL(i-12:0/a-21:0/18:2(9Z,11Z)/a-17:0); catalyst: Cardiolipin synthase (CRLS1)

Linked pathways:
Glycolysis via Dihydroxyacetone phosphate

Proteins:
Phosphatidate cytidylyltransferase 2 (CDS2, O95674); Cardiolipin synthase (CRLS1, Q9UJA2); CDP-diacylglycerol--glycerol-3-phosphate 3-phosphatidyltransferase, mitochondrial (PGS1, Q32NB8); Glycerol-3-phosphate acyltransferase 1, mitochondrial (GPAM, Q9HCL2); Glycerol-3-phosphate dehydrogenase [NAD(+)], cytoplasmic (GPD1, P21695); Phosphatidylglycerophosphatase and protein-tyrosine phosphatase 1 (PTPMT1, Q8WUK0); 1-acyl-sn-glycerol-3-phosphate acyltransferase epsilon (AGPAT5, Q9NUQ2)

Metabolites:
Anteisoheneicosanoyl-CoA; CDP-DG(18:2(9Z,11Z)/a-17:0); CDP-DG(i-12:0/a-21:0); CL(i-12:0/a-21:0/18:2(9Z,11Z)/a-17:0); Coenzyme A; Cytidine monophosphate; Cytidine triphosphate; Dihydroxyacetone phosphate; Glycerol 3-phosphate; Hydrogen Ion; Isododecanoyl-CoA; LPA(i-12:0/0:0); NAD; NADH; PA(i-12:0/a-21:0); PG(i-12:0/a-21:0); PGP(i-12:0/a-21:0); Phosphate; Pyrophosphate; Water

References:
PMID 16678169, PMID 21173190, PMID 22409430, PMID 18238778, PMID 16460752, PMID 24549054, PMID 7772607, PMID 14702039, PMID 17974005